One subsystem of AGORA2 Mycobacterium tuberculosis H37Rv, a genome-scale metabolic model of Mycobacterium tuberculosis H37Rv, version 2.01: 8 reactions and 7 genes.
Reactions are grouped by the subsystem they have in other AGORA2 strains.

- L-alanine + Water + Nicotinamide adenine dinucleotide ⇌ proton + Nicotinamide adenine dinucleotide - reduced + Ammonium + Pyruvate in the cytoplasm. Alanine dehydrogenase (EC 1.4.1.1), encoded by Mycobacterium_tuberculosis_H37Rv.RAST.CDS.3052.
- 2-methyl-3-oxopropanoate + L-alanine ⇌ (S)-3-aminoisobutyric acid + Pyruvate in the cytoplasm. ala-L[c]:3-oxopropanoate aminotransferase (EC 2.6.1.18), encoded by Mycobacterium_tuberculosis_H37Rv.RAST.CDS.3663.
- L-alanine ⇌ D-alanine in the cytoplasm. Alanine Racemase (EC 5.1.1.1), encoded by Mycobacterium_tuberculosis_H37Rv.RAST.CDS.3764.
- 2 D-alanine + ATP → ADP + D-Alanyl-D-alanine + proton + hydrogenphosphate in the cytoplasm. D-alanine--D-alanine ligase (EC 6.3.2.4), no gene assigned.
- L-asparagine + Water → L-aspartate + Ammonium in the cytoplasm. L-Asparagine Amidohydrolase / Cyanoamino Acid Metabolism / Nitrogen Metabolism Ec:3.5.1.1 Ec:3.5.1.38, encoded by Mycobacterium_tuberculosis_H37Rv.RAST.CDS.1689.
- L-aspartate + ATP + L-citrulline → AMP + N(omega)-(L-Arginino)succinate + proton + Diphosphate in the cytoplasm. Argininosuccinate Synthase (EC 6.3.4.5), encoded by Mycobacterium_tuberculosis_H37Rv.RAST.CDS.1815.
- N(omega)-(L-Arginino)succinate ⇌ L-arginine + Fumarate in the cytoplasm. Argininosuccinate Lyase (EC 4.3.2.1), encoded by Mycobacterium_tuberculosis_H37Rv.RAST.CDS.1816.
- 2-Oxoglutarate + L-aspartate ⇌ L-glutamate + Oxaloacetate in the cytoplasm. Aspartate Transaminase (EC 2.6.1.1), encoded by Mycobacterium_tuberculosis_H37Rv.RAST.CDS.368.

Subsystem: Alanine and aspartate metabolism